Transport, periplasmatic in Salmonella enterica subsp enterica serovar Enteritidis str CDC 2010K 1882 (part 1 of 2)
Subsystem of AGORA2 Salmonella enterica subsp enterica serovar Enteritidis str CDC 2010K 1882, a genome-scale metabolic model of Salmonella enterica subsp enterica serovar Enteritidis str CDC 2010K 1882, version 2.01. It holds 409 reactions.

reaction | equation | compartment | EC | gene rule | PMID
(S)-propane-1,2-diol diffusion extracellular to periplasm | (S)-propane-1,2-diol [extracellular space] <=> (S)-propane-1,2-diol [periplasm] | several | - | - | -
S-Propane-1,2-diol facilitated transport, periplasmatic | (S)-propane-1,2-diol [periplasm] <=> (S)-propane-1,2-diol [cytosol] | several | - | - | -
1,5-Diaminopentane diffusion extracellular to periplasm | 1,5-Diaminopentane [extracellular space] <=> 1,5-Diaminopentane [periplasm] | several | - | - | -
Lysine/Cadaverine antiporter, periplasmatic | 1,5-Diaminopentane [cytosol] + H+ [periplasm] + L-lysine [periplasm] <=> 1,5-Diaminopentane [periplasm] + H+ [cytosol] + L-lysine [cytosol] | several | - | - | -
L-lysine reversible transport via proton symport, periplasmatic | H+ [periplasm] + L-lysine [periplasm] <=> H+ [cytosol] + L-lysine [cytosol] | several | - | - | -
L-lysine transport out via proton antiport (cytoplasm to extracellular), periplasmatic | H+ [periplasm] + L-lysine [cytosol] => H+ [cytosol] + L-lysine [periplasm] | several | - | - | -
L-lysine diffusion extracellular to periplasm | L-lysine [extracellular space] <=> L-lysine [periplasm] | several | - | - | -
1,5-Diaminopentane (cadaverine) export, periplasmatic | 1,5-Diaminopentane [cytosol] => 1,5-Diaminopentane [periplasm] | several | - | - | -
2-Dehydro-3-deoxy-D-gluconate diffusion extracellular to periplasm | 2-Dehydro-3-deoxy-D-gluconate [extracellular space] <=> 2-Dehydro-3-deoxy-D-gluconate [periplasm] | several | - | - | -
2-dehydro-3-deoxy-D-gluconate transport via proton symport, reversible, periplasmatic | 2-Dehydro-3-deoxy-D-gluconate [periplasm] + H+ [periplasm] <=> 2-Dehydro-3-deoxy-D-gluconate [cytosol] + H+ [cytosol] | several | - | - | -
2-Demethylmenaquinone 8 diffusion extracellular to periplasm | 2-Demethylmenaquinone 8 [extracellular space] <=> 2-Demethylmenaquinone 8 [periplasm] | several | - | - | -
2-Demethylmenaquinone 8 uptake via ABC transporter, periplasmatic | 2-Demethylmenaquinone 8 [periplasm] + ATP [cytosol] + H2O [cytosol] => 2-Demethylmenaquinone 8 [cytosol] + ADP [cytosol] + H+ [cytosol] + phosphate [cytosol] | several | - | - | -
(3,4-dihydroxyphenyl)acetate diffusion extracellular to periplasm | (3,4-dihydroxyphenyl)acetate [extracellular space] <=> (3,4-dihydroxyphenyl)acetate [periplasm] | several | - | - | -
(3,4-dihydroxyphenyl)acetate transport in via proton symport reversible, periplasmatic | (3,4-dihydroxyphenyl)acetate [periplasm] + H+ [periplasm] <=> (3,4-dihydroxyphenyl)acetate [cytosol] + H+ [cytosol] | several | - | - | -
L-dopa diffusion extracellular to periplasm | L-dopa [extracellular space] <=> L-dopa [periplasm] | several | - | - | -
L-Dopa/Dopamine antiport, periplasmatic | L-dopa [periplasm] + Dopamine [cytosol] <=> L-dopa [cytosol] + Dopamine [periplasm] | several | - | - | -
Dopamine diffusion extracellular to periplasm | Dopamine [extracellular space] <=> Dopamine [periplasm] | several | - | - | -
3-Hydroxyphenylacetate diffusion extracellular to periplasm | 3-Hydroxyphenylacetate [extracellular space] <=> 3-Hydroxyphenylacetate [periplasm] | several | - | - | -
3-Hydroxyphenylacetate transport in via proton symport reversible, periplasmatic | 3-Hydroxyphenylacetate [periplasm] + H+ [periplasm] <=> 3-Hydroxyphenylacetate [cytosol] + H+ [cytosol] | several | - | - | -
4-Aminobutanoate diffusion extracellular to periplasm | 4-Aminobutanoate [extracellular space] <=> 4-Aminobutanoate [periplasm] | several | - | - | -
Transport of 4-Aminobutyrate  via Proton Symport, Reversible, periplasmatic | 4-Aminobutanoate [periplasm] + H+ [periplasm] <=> 4-Aminobutanoate [cytosol] + H+ [cytosol] | several | - | - | -
4-Aminobenzoate diffusion extracellular to periplasm | 4-Aminobenzoate [extracellular space] <=> 4-Aminobenzoate [periplasm] | several | - | - | -
5-aminosalicylic acid (Mesalamine) diffusion extracellular to periplasm | 5-Aminosalicylic Acid (Mesalamine) [extracellular space] <=> 5-Aminosalicylic Acid (Mesalamine) [periplasm] | several | - | - | -
5-aminosalicylic acid permease, periplasmatic | 5-Aminosalicylic Acid (Mesalamine) [periplasm] <=> 5-Aminosalicylic Acid (Mesalamine) [cytosol] | several | - | - | -
5-Fluorouracil diffusion extracellular to periplasm | 5-Fluorouracil [extracellular space] <=> 5-Fluorouracil [periplasm] | several | - | - | -
5-Fluorouracil transport via Faciliated Diffusion, periplasmatic | 5-Fluorouracil [periplasm] <=> 5-Fluorouracil [cytosol] | several | - | - | -
7-Aminoclonazepam diffusion extracellular to periplasm | 7-Aminoclonazepam [extracellular space] <=> 7-Aminoclonazepam [periplasm] | several | - | - | -
N-Acetyl-5-Aminosalicylic Acid permease, periplasmatic | N-Acetyl-5-Aminosalicylic Acid [cytosol] <=> N-Acetyl-5-Aminosalicylic Acid [periplasm] | several | - | - | -
N-Acetyl-5-Aminosalicylic Acid diffusion extracellular to periplasm | N-Acetyl-5-Aminosalicylic Acid [extracellular space] <=> N-Acetyl-5-Aminosalicylic Acid [periplasm] | several | - | - | -
acetaldehyde diffusion extracellular to periplasm | Acetaldehyde [extracellular space] <=> Acetaldehyde [periplasm] | several | - | - | -
Acetaldehyde Reversible Transport, periplasmatic | Acetaldehyde [periplasm] <=> Acetaldehyde [cytosol] | several | - | - | -
N-acetyl-D-glucosamine diffusion extracellular to periplasm | N-acetyl-D-glucosamine [extracellular space] <=> N-acetyl-D-glucosamine [periplasm] | several | - | - | -
N-acetylglucosamine transport via proton symport irreversible, periplasmatic | N-acetyl-D-glucosamine [periplasm] + H+ [periplasm] => N-acetyl-D-glucosamine [cytosol] + H+ [cytosol] | several | - | - | -
N-Acetyl-D-glucosamine transport via PEP:Pyr PTS, periplasmatic | N-acetyl-D-glucosamine [periplasm] + Phosphoenolpyruvate [cytosol] => N-acetyl-D-glucosamine 6-phosphate(2-) [cytosol] + Pyruvate [cytosol] | several | - | - | -
Transport of Pyruvate Reversible via Proton Symport, periplasmatic | H+ [periplasm] + Pyruvate [periplasm] <=> H+ [cytosol] + Pyruvate [cytosol] | several | - | - | -
N-Acetylisoniazid permease, periplasmatic | N-Acetylisoniazid [cytosol] <=> N-Acetylisoniazid [periplasm] | several | - | - | -
N-Acetylisoniazid diffusion extracellular to periplasm | N-Acetylisoniazid [extracellular space] <=> N-Acetylisoniazid [periplasm] | several | - | - | -
N-acetylneuraminate diffusion extracellular to periplasm | N-acetylneuraminate [extracellular space] <=> N-acetylneuraminate [periplasm] | several | - | - | -
N-acetylneuraminic acid uptake via ABC transporter, periplasmatic | N-acetylneuraminate [periplasm] + ATP [cytosol] + H2O [cytosol] => N-acetylneuraminate [cytosol] + ADP [cytosol] + H+ [cytosol] + phosphate [cytosol] | several | - | - | -
acetate diffusion extracellular to periplasm | Acetate [extracellular space] <=> Acetate [periplasm] | several | - | - | -
acetate transporter, periplasmatic | Acetate [periplasm] <=> Acetate [cytosol] | several | - | - | -
Adenine diffusion extracellular to periplasm | Adenine [extracellular space] <=> Adenine [periplasm] | several | - | - | -
Adenosylcobalamin diffusion extracellular to periplasm | Adenosylcobalamin [extracellular space] <=> Adenosylcobalamin [periplasm] | several | - | - | -
Adenosylcobalamin transport via ABC system, periplasmatic | Adenosylcobalamin [periplasm] + ATP [cytosol] + H2O [cytosol] => Adenosylcobalamin [cytosol] + ADP [cytosol] + H+ [cytosol] + phosphate [cytosol] | several | - | - | -
Release of B12 by SIMPle Diffusion, periplasmatic | Adenosylcobalamin [cytosol] => Adenosylcobalamin [periplasm] | several | - | - | -
2-Oxoglutarate diffusion extracellular to periplasm | 2-Oxoglutarate [extracellular space] <=> 2-Oxoglutarate [periplasm] | several | - | - | -
2-oxoglutarate reversible transport via symport, periplasmatic | 2-Oxoglutarate [periplasm] + H+ [periplasm] <=> 2-Oxoglutarate [cytosol] + H+ [cytosol] | several | - | - | -
L-alanyl-L-aspartate diffusion extracellular to periplasm | L-alanyl-L-aspartate [extracellular space] <=> L-alanyl-L-aspartate [periplasm] | several | - | - | -
L-alanyl-L-aspartate transport via ABC system, periplasmatic | L-alanyl-L-aspartate [periplasm] + ATP [cytosol] + H2O [cytosol] => ADP [cytosol] + L-alanyl-L-aspartate [cytosol] + H+ [cytosol] + phosphate [cytosol] | several | - | - | -
L-alanyl-L-glutamine diffusion extracellular to periplasm | L-alanyl-L-glutamine [extracellular space] <=> L-alanyl-L-glutamine [periplasm] | several | - | - | -
L-alanyl-L-glutamine transport via ABC system, periplasmatic | L-alanyl-L-glutamine [periplasm] + ATP [cytosol] + H2O [cytosol] => ADP [cytosol] + L-alanyl-L-glutamine [cytosol] + H+ [cytosol] + phosphate [cytosol] | several | - | - | -
L-alanyl-L-glutamate diffusion extracellular to periplasm | L-alanyl-L-glutamate [extracellular space] <=> L-alanyl-L-glutamate [periplasm] | several | - | - | -
L-alanyl-L-glutamate transport via ABC system, periplasmatic | L-alanyl-L-glutamate [periplasm] + ATP [cytosol] + H2O [cytosol] => ADP [cytosol] + L-alanyl-L-glutamate [cytosol] + H+ [cytosol] + phosphate [cytosol] | several | - | - | -
L-alanylglycine diffusion extracellular to periplasm | L-alanylglycine [extracellular space] <=> L-alanylglycine [periplasm] | several | - | - | -
L-alanylglycine transport via ABC system, periplasmatic | L-alanylglycine [periplasm] + ATP [cytosol] + H2O [cytosol] => ADP [cytosol] + L-alanylglycine [cytosol] + H+ [cytosol] + phosphate [cytosol] | several | - | - | -
L-alanyl-L-histidine diffusion extracellular to periplasm | L-alanyl-L-histidine [extracellular space] <=> L-alanyl-L-histidine [periplasm] | several | - | - | -
L-alanyl-L-histidine transport via ABC system, periplasmatic | L-alanyl-L-histidine [periplasm] + ATP [cytosol] + H2O [cytosol] => ADP [cytosol] + L-alanyl-L-histidine [cytosol] + H+ [cytosol] + phosphate [cytosol] | several | - | - | -
L-alanyl-L-leucine diffusion extracellular to periplasm | L-alanyl-L-leucine [extracellular space] <=> L-alanyl-L-leucine [periplasm] | several | - | - | -
L-alanyl-L-leucine transport via ABC system, periplasmatic | L-alanyl-L-leucine [periplasm] + ATP [cytosol] + H2O [cytosol] => ADP [cytosol] + L-alanyl-L-leucine [cytosol] + H+ [cytosol] + phosphate [cytosol] | several | - | - | -
L-alanyl-L-threonine diffusion extracellular to periplasm | L-alanyl-L-threonine [extracellular space] <=> L-alanyl-L-threonine [periplasm] | several | - | - | -
L-alanyl-L-threonine transport via ABC system, periplasmatic | L-alanyl-L-threonine [periplasm] + ATP [cytosol] + H2O [cytosol] => ADP [cytosol] + L-alanyl-L-threonine [cytosol] + H+ [cytosol] + phosphate [cytosol] | several | - | - | -
D-alanine diffusion extracellular to periplasm | D-alanine [extracellular space] <=> D-alanine [periplasm] | several | - | - | -
D-Alanine Transport via Proton Symport, periplasmatic | D-alanine [periplasm] + H+ [periplasm] <=> D-alanine [cytosol] + H+ [cytosol] | several | - | - | -
L-alanine diffusion extracellular to periplasm | L-alanine [extracellular space] <=> L-alanine [periplasm] | several | - | - | -
Transport of Alanine via Pat4, periplasmatic | L-alanine [periplasm] <=> L-alanine [cytosol] | several | - | - | -
L-alanine transport in via proton symport, periplasmatic | L-alanine [periplasm] + H+ [periplasm] => L-alanine [cytosol] + H+ [cytosol] | several | - | - | -
Allantoin diffusion extracellular to periplasm | Allantoin [extracellular space] <=> Allantoin [periplasm] | several | - | - | -
Allatoin transport in via proton symport, periplasmatic | Allantoin [periplasm] + H+ [periplasm] <=> Allantoin [cytosol] + H+ [cytosol] | several | - | - | -
7-Amino Nitrozepam diffusion extracellular to periplasm | 7-Amino Nitrozepam [extracellular space] <=> 7-Amino Nitrozepam [periplasm] | several | - | - | -
L-arabinose diffusion extracellular to periplasm | L-arabinose [extracellular space] <=> L-arabinose [periplasm] | several | - | - | -
L-arabinose transport via ABC system, periplasmatic | L-arabinose [periplasm] + ATP [cytosol] + H2O [cytosol] => ADP [cytosol] + L-arabinose [cytosol] + H+ [cytosol] + phosphate [cytosol] | several | 3.6.3.17 | - | -
Arbutin diffusion extracellular to periplasm | Arbutin [extracellular space] <=> Arbutin [periplasm] | several | - | - | -
arbutin transport via PEP:Pyr PTS, periplasmatic | Arbutin [periplasm] + Phosphoenolpyruvate [cytosol] => Arbutin 6-phosphate [cytosol] + Pyruvate [cytosol] | several | - | - | -
L-arginine diffusion extracellular to periplasm | L-arginine [extracellular space] <=> L-arginine [periplasm] | several | - | - | -
Y+Lat2 Utilized Transport, periplasmatic | L-arginine [periplasm] + Ornithine [cytosol] <=> L-arginine [cytosol] + Ornithine [periplasm] | several | - | - | -
ornithine transport via ABC system, periplasmatic | ATP [cytosol] + H2O [cytosol] + Ornithine [periplasm] => ADP [cytosol] + H+ [cytosol] + Ornithine [cytosol] + phosphate [cytosol] | several | 3.6.3.21 | - | -
orntithine reversible transport in via proton symport, periplasmatic | H+ [periplasm] + Ornithine [periplasm] <=> H+ [cytosol] + Ornithine [cytosol] | several | - | - | -
putrescine/ornithine antiporter, periplasmatic | Ornithine [cytosol] + Putrescine [periplasm] <=> Ornithine [periplasm] + Putrescine [cytosol] | several | - | - | -
Ornithine diffusion extracellular to periplasm | Ornithine [extracellular space] <=> Ornithine [periplasm] | several | - | - | -
L-aspartate diffusion extracellular to periplasm | L-aspartate [extracellular space] <=> L-aspartate [periplasm] | several | - | - | -
L-aspartate transport via ABC system, periplasmatic | L-aspartate [periplasm] + ATP [cytosol] + H2O [cytosol] => ADP [cytosol] + L-aspartate [cytosol] + H+ [cytosol] + phosphate [cytosol] | several | 3.6.3.21 | - | -
Aspartate transport via proton symport (2 H) irreversible, periplasmatic | L-aspartate [periplasm] + 2 H+ [periplasm] => L-aspartate [cytosol] + 2 H+ [cytosol] | several | - | - | -
L-asparate transport via proton symport (3 H), periplasmatic | L-aspartate [periplasm] + 3 H+ [periplasm] => L-aspartate [cytosol] + 3 H+ [cytosol] | several | - | - | -
(R)-3-hydroxybutyrate diffusion extracellular to periplasm | (R)-3-hydroxybutyrate [extracellular space] <=> (R)-3-hydroxybutyrate [periplasm] | several | - | - | -
Transport of (R)-3-hydroxybutanoate [extraorganism-cytosol](passive), periplasmatic | (R)-3-hydroxybutyrate [periplasm] <=> (R)-3-hydroxybutyrate [cytosol] | several | - | - | -
Benzamide transport via proton symport, periplasm | Benzamide [periplasm] + H+ [periplasm] <=> Benzamide [cytosol] + H+ [cytosol] | several | - | - | -
beta-glucuronidase reaction product export Benzoate, periplasmatic | benzoate [cytosol] => benzoate [periplasm] | several | - | - | -
benzoate diffusion extracellular to periplasm | benzoate [extracellular space] <=> benzoate [periplasm] | several | - | - | -
calcium(2+) diffusion extracellular to periplasm | calcium(2+) [extracellular space] <=> calcium(2+) [periplasm] | several | 3.6.3.8 | - | -
Calcium transport via proton antiport, irreversible, periplasmatic | calcium(2+) [periplasm] + H+ [cytosol] => calcium(2+) [cytosol] + H+ [periplasm] | several | - | - | -
Cob(I)alamin diffusion extracellular to periplasm | Cob(I)alamin [extracellular space] <=> Cob(I)alamin [periplasm] | several | - | - | -
Cob(1)alamin transport via ABC system, periplasmatic | ATP [cytosol] + Cob(I)alamin [periplasm] + H2O [cytosol] => ADP [cytosol] + Cob(I)alamin [cytosol] + H+ [cytosol] + phosphate [cytosol] | several | 3.6.3.33 | - | -
Cobalamin secretion, periplasmatic | Cob(I)alamin [cytosol] => Cob(I)alamin [periplasm] | several | - | - | -
Cob(II)alamin diffusion extracellular to periplasm | Cob(II)alamin [extracellular space] <=> Cob(II)alamin [periplasm] | several | - | - | -
Cob(II)alamin transport via ABC system, periplasmatic | ATP [cytosol] + Cob(II)alamin [periplasm] + H2O [cytosol] => ADP [cytosol] + Cob(II)alamin [cytosol] + H+ [cytosol] + phosphate [cytosol] | several | - | - | -
cadmium transport out via ABC system, periplasmatic | ATP [cytosol] + Cadmium [cytosol] + H2O [cytosol] => ADP [cytosol] + Cadmium [periplasm] + H+ [cytosol] + phosphate [cytosol] | several | - | - | -
Cadmium diffusion extracellular to periplasm | Cadmium [extracellular space] <=> Cadmium [periplasm] | several | - | - | -
L-cysteinylglycine diffusion extracellular to periplasm | L-cysteinylglycine [extracellular space] <=> L-cysteinylglycine [periplasm] | several | - | - | -
L-cysteinylglycine transport via ABC system, periplasmatic | ATP [cytosol] + L-cysteinylglycine [periplasm] + H2O [cytosol] => ADP [cytosol] + L-cysteinylglycine [cytosol] + H+ [cytosol] + phosphate [cytosol] | several | - | - | -
Chloramphenicol diffusion extracellular to periplasm | Chloramphenicol [extracellular space] <=> Chloramphenicol [periplasm] | several | - | - | -
Citrate diffusion extracellular to periplasm | Citrate [extracellular space] <=> Citrate [periplasm] | several | - | - | -
citrate transport in via proton symport, periplasmatic | Citrate [periplasm] + H+ [periplasm] => Citrate [cytosol] + H+ [cytosol] | several | - | - | -
Citrate transport via succinate antiport, periplasmatic | Citrate [periplasm] + Succinate [cytosol] <=> Citrate [cytosol] + Succinate [periplasm] | several | - | - | -
succinate transport via proton symport (2 H), periplasmatic | 2 H+ [periplasm] + Succinate [periplasm] => 2 H+ [cytosol] + Succinate [cytosol] | several | - | - | -
Succinate transport via diffusion, periplasmatic | Succinate [cytosol] <=> Succinate [periplasm] | several | - | - | -
Succintate transport via proton symport (3 H), periplasmatic | 3 H+ [periplasm] + Succinate [periplasm] => 3 H+ [cytosol] + Succinate [cytosol] | several | - | - | -
Succinate diffusion extracellular to periplasm | Succinate [extracellular space] <=> Succinate [periplasm] | several | - | - | -
Chloride diffusion extracellular to periplasm | Chloride [extracellular space] <=> Chloride [periplasm] | several | - | - | -
Major Facilitator(MFS) TCDB:2.A.1.14.6, periplasmatic | Chloride [periplasm] <=> Chloride [cytosol] | several | - | - | -
carbon dioxide diffusion extracellular to periplasm | CO2 [extracellular space] <=> CO2 [periplasm] | several | - | - | -
CO2 Transporter via Diffusion, periplasmatic | CO2 [periplasm] <=> CO2 [cytosol] | several | - | - | -
Co2+ diffusion extracellular to periplasm | Co2+ [extracellular space] <=> Co2+ [periplasm] | several | - | - | -
cobalt transport in/out via permease (no H+), periplasmatic | Co2+ [cytosol] <=> Co2+ [periplasm] | several | - | - | -
L-Carnitine diffusion extracellular to periplasm | L-Carnitine [extracellular space] <=> L-Carnitine [periplasm] | several | - | - | -
Carnitine/butyrobetaine antiporter, periplasmatic | L-Carnitine [periplasm] + gamma-butyrobetaine [cytosol] <=> L-Carnitine [cytosol] + gamma-butyrobetaine [periplasm] | several | - | - | -
gamma-butyrobetaine diffusion extracellular to periplasm | gamma-butyrobetaine [extracellular space] <=> gamma-butyrobetaine [periplasm] | several | - | - | -
cytosine diffusion extracellular to periplasm | cytosine [extracellular space] <=> cytosine [periplasm] | several | - | - | -
cytosine transport in via proton symport, periplasmatic | cytosine [periplasm] + H+ [periplasm] => cytosine [cytosol] + H+ [cytosol] | several | - | - | -
crotonobetaine diffusion extracellular to periplasm | crotonobetaine [extracellular space] <=> crotonobetaine [periplasm] | several | - | - | -
Crotonobetaine transport, periplasmatic | crotonobetaine [cytosol] => crotonobetaine [periplasm] | several | - | - | -
Cu2+ diffusion extracellular to periplasm | Cu2+ [extracellular space] <=> Cu2+ [periplasm] | several | - | - | -
Copper transport via ABC system, periplasmatic | ATP [cytosol] + Cu2+ [periplasm] + H2O [cytosol] => ADP [cytosol] + Cu2+ [cytosol] + H+ [cytosol] + phosphate [cytosol] | several | - | - | -
Copper export via ATPase, periplasmatic | ATP [cytosol] + Cu2+ [cytosol] + H2O [cytosol] => ADP [cytosol] + Cu2+ [periplasm] + H+ [cytosol] + phosphate [cytosol] | several | - | - | -
L-cysteine diffusion extracellular to periplasm | L-cysteine [extracellular space] <=> L-cysteine [periplasm] | several | - | - | -
L-cysteine reversible transport via proton symport, periplasmatic | L-cysteine [periplasm] + H+ [periplasm] <=> L-cysteine [cytosol] + H+ [cytosol] | several | - | - | -
Clonazepam diffusion extracellular to periplasm | Clonazepam [extracellular space] <=> Clonazepam [periplasm] | several | - | - | -
Gemcitabine diffusion extracellular to periplasm | Gemcitabine [extracellular space] <=> Gemcitabine [periplasm] | several | - | - | -
Cytidine Deaminase (Gemcitabine), periplasmatic | Gemcitabine + H2O + H+ => 2,2-Difluorodeoxyuridine + Ammonium | periplasm | - | - | -
2,2-Difluorodeoxyuridine diffusion extracellular to periplasm | 2,2-Difluorodeoxyuridine [extracellular space] <=> 2,2-Difluorodeoxyuridine [periplasm] | several | - | - | -
Dimethyl sulfoxide diffusion extracellular to periplasm | Dimethyl sulfoxide [extracellular space] <=> Dimethyl sulfoxide [periplasm] | several | - | - | -
Dimethyl sulfide diffusion extracellular to periplasm | Dimethyl sulfide [extracellular space] <=> Dimethyl sulfide [periplasm] | several | - | - | -
2-deoxy-D-ribose diffusion extracellular to periplasm | 2-deoxy-D-ribose [extracellular space] <=> 2-deoxy-D-ribose [periplasm] | several | - | - | -
Deoxyribose transport via ABC system, periplasmatic | ATP [cytosol] + 2-deoxy-D-ribose [periplasm] + H2O [cytosol] => ADP [cytosol] + 2-deoxy-D-ribose [cytosol] + H+ [cytosol] + phosphate [cytosol] | several | - | - | -
etha[c] diffusion extracellular to periplasm | Ethanolamine [extracellular space] <=> Ethanolamine [periplasm] | several | - | - | -
Ethanolamine transport in via proton symport, periplasmatic | Ethanolamine [periplasm] + H+ [periplasm] => Ethanolamine [cytosol] + H+ [cytosol] | several | - | - | -
ethanol diffusion extracellular to periplasm | Ethanol [extracellular space] <=> Ethanol [periplasm] | several | - | - | -
ethanol reversible transport via proton symport, periplasmatic | Ethanol [periplasm] + H+ [periplasm] <=> Ethanol [cytosol] + H+ [cytosol] | several | - | - | -
5-Fluorocytosine diffusion extracellular to periplasm | 5-Fluorocytosine [extracellular space] <=> 5-Fluorocytosine [periplasm] | several | - | - | -
5-fluorocytosine transport via Faciliated Diffusion, periplasmatic | 5-Fluorocytosine [periplasm] <=> 5-Fluorocytosine [cytosol] | several | - | - | -
Fe2+ diffusion extracellular to periplasm | Fe2+ [extracellular space] <=> Fe2+ [periplasm] | several | - | - | -
iron (II) transport via ABC system, periplasmatic | ATP [cytosol] + Fe2+ [periplasm] + H2O [cytosol] => ADP [cytosol] + Fe2+ [cytosol] + H+ [cytosol] + phosphate [cytosol] | several | - | - | -
Fe3+ diffusion extracellular to periplasm | Fe3+ [extracellular space] <=> Fe3+ [periplasm] | several | - | - | -
iron (III) transport via ABC system, periplasmatic | ATP [cytosol] + Fe3+ [periplasm] + H2O [cytosol] => ADP [cytosol] + Fe3+ [cytosol] + H+ [cytosol] + phosphate [cytosol] | several | 3.6.3.30 | - | -
Ferrichrome diffusion extracellular to periplasm | Ferrichrome [extracellular space] <=> Ferrichrome [periplasm] | several | - | - | -
Ferrichrome transport via ABC module, periplasmatic | ATP [cytosol] + Ferrichrome [periplasm] + H2O [cytosol] => ADP [cytosol] + Ferrichrome [cytosol] + H+ [cytosol] + phosphate [cytosol] | several | 3.6.3.34 | - | -
Folate diffusion extracellular to periplasm | Folate [extracellular space] <=> Folate [periplasm] | several | - | - | -
FOLt, periplasmatic | Folate [periplasm] + H+ [periplasm] <=> Folate [cytosol] + H+ [cytosol] | several | - | - | -
Formate diffusion extracellular to periplasm | Formate [extracellular space] <=> Formate [periplasm] | several | - | - | -
formate transport in via proton symport, periplasmatic | Formate [periplasm] + H+ [periplasm] <=> Formate [cytosol] + H+ [cytosol] | several | - | - | -
D-Fructose diffusion extracellular to periplasm | D-Fructose [extracellular space] <=> D-Fructose [periplasm] | several | - | - | -
D-fructose transport via PEP:Pyr PTS, periplasmatic | D-Fructose [periplasm] + Phosphoenolpyruvate [cytosol] => D-Fructose 1-phosphate [cytosol] + Pyruvate [cytosol] | several | - | - | -
L-Fucose 1-phosphate diffusion extracellular to periplasm | L-Fucose 1-phosphate [extracellular space] <=> L-Fucose 1-phosphate [periplasm] | several | - | - | -
Fucose 1-phosphate transport via phosphate antiport, periplasmatic | L-Fucose 1-phosphate [periplasm] + 2 phosphate [cytosol] <=> L-Fucose 1-phosphate [cytosol] + 2 phosphate [periplasm] | several | - | - | -
L-fucose diffusion extracellular to periplasm | L-fucose [extracellular space] <=> L-fucose [periplasm] | several | - | - | -
L-fucose transport via proton symport (2 per proton), periplasmatic | 2 L-fucose [periplasm] + H+ [periplasm] <=> 2 L-fucose [cytosol] + H+ [cytosol] | several | - | - | -
Fumarate diffusion extracellular to periplasm | Fumarate [extracellular space] <=> Fumarate [periplasm] | several | - | - | -
Fumarate transport via proton symport (2 H), periplasmatic | Fumarate [periplasm] + 2 H+ [periplasm] => Fumarate [cytosol] + 2 H+ [cytosol] | several | - | - | -
fumarate reversible transport via symport, periplasmatic | Fumarate [periplasm] + H+ [periplasm] <=> Fumarate [cytosol] + H+ [cytosol] | several | - | - | -
D-Glucose 6-phosphate diffusion extracellular to periplasm | D-Glucose 6-phosphate [extracellular space] <=> D-Glucose 6-phosphate [periplasm] | several | - | - | -
Glucose-6-phosphate transport via phosphate antiport, periplasmatic | D-Glucose 6-phosphate [periplasm] + 2 phosphate [cytosol] => D-Glucose 6-phosphate [cytosol] + 2 phosphate [periplasm] | several | - | - | -
D-Galactonate diffusion extracellular to periplasm | D-Galactonate [extracellular space] <=> D-Galactonate [periplasm] | several | - | - | -
D-galactonate transport via proton symport, reversible, periplasmatic | D-Galactonate [periplasm] + H+ [periplasm] <=> D-Galactonate [cytosol] + H+ [cytosol] | several | - | - | -
D-Galactarate diffusion extracellular to periplasm | D-Galactarate [extracellular space] <=> D-Galactarate [periplasm] | several | - | - | -
galactarate transport in via proton symport, periplasmatic | D-Galactarate [periplasm] + H+ [periplasm] <=> D-Galactarate [cytosol] + H+ [cytosol] | several | - | - | -
galactitol diffusion extracellular to periplasm | galactitol [extracellular space] <=> galactitol [periplasm] | several | - | - | -
Galactitol transport via PEP:Pyr PTS, periplasmatic | galactitol [periplasm] + Phosphoenolpyruvate [cytosol] => Galactitol 1-phosphate [cytosol] + Pyruvate [cytosol] | several | - | - | -
galacturonate transport in via proton symport, periplasmatic | D-Galacturonate [cytosol] + H+ [cytosol] <=> D-Galacturonate [periplasm] + H+ [periplasm] | several | - | - | -
D-Galacturonate diffusion extracellular to periplasm | D-Galacturonate [extracellular space] <=> D-Galacturonate [periplasm] | several | - | - | -
D-Galactose diffusion extracellular to periplasm | D-Galactose [extracellular space] <=> D-Galactose [periplasm] | several | - | - | -
D-galactose transport via ABC system, periplasmatic | ATP [cytosol] + D-Galactose [periplasm] + H2O [cytosol] => ADP [cytosol] + D-Galactose [cytosol] + H+ [cytosol] + phosphate [cytosol] | several | 3.6.3.17 | - | -
D-Galactose Transport via Proton Symport, periplasmatic | D-Galactose [periplasm] + 2 H+ [periplasm] <=> D-Galactose [cytosol] + 2 H+ [cytosol] | several | - | - | -
D-Glucosamine diffusion extracellular to periplasm | D-Glucosamine [extracellular space] <=> D-Glucosamine [periplasm] | several | - | - | -
D-glucosamine transport via PEP:Pyr PTS, periplasmatic | D-Glucosamine [periplasm] + Phosphoenolpyruvate [cytosol] => D-Glucosamine 6-phosphate [cytosol] + Pyruvate [cytosol] | several | - | - | -
glucosamine transport (proton symport), periplasmatic | D-Glucosamine [periplasm] + H+ [periplasm] <=> D-Glucosamine [cytosol] + H+ [cytosol] | several | - | - | -
gamma-butyrobetaine transport, periplasmatic | gamma-butyrobetaine [cytosol] => gamma-butyrobetaine [periplasm] | several | - | - | -
glycolaldehyde diffusion extracellular to periplasm | glycolaldehyde [extracellular space] <=> glycolaldehyde [periplasm] | several | - | - | -
Glycoaldehydye reversible transport, periplasmatic | glycolaldehyde [periplasm] <=> glycolaldehyde [cytosol] | several | - | - | -
D-gluconate diffusion extracellular to periplasm | D-gluconate [extracellular space] <=> D-gluconate [periplasm] | several | - | - | -
D-gluconate transport via proton symport, reversible, periplasmatic | D-gluconate [periplasm] + H+ [periplasm] <=> D-gluconate [cytosol] + H+ [cytosol] | several | - | - | -
D-glucarate(2-) diffusion extracellular to periplasm | D-glucarate(2-) [extracellular space] <=> D-glucarate(2-) [periplasm] | several | - | - | -
glucarate transport in via proton symport, periplasmatic | D-glucarate(2-) [periplasm] + H+ [periplasm] <=> D-glucarate(2-) [cytosol] + H+ [cytosol] | several | - | - | -
D-glucuronate diffusion extracellular to periplasm | D-glucuronate [extracellular space] <=> D-glucuronate [periplasm] | several | - | - | -
glucuronate transport in via proton symport, periplasmatic | D-glucuronate [periplasm] + H+ [periplasm] <=> D-glucuronate [cytosol] + H+ [cytosol] | several | - | - | -
D-glucose diffusion extracellular to periplasm | D-glucose [extracellular space] <=> D-glucose [periplasm] | several | - | - | -
D-glucose transport via ABC system, periplasmatic | ATP [cytosol] + D-glucose [periplasm] + H2O [cytosol] => ADP [cytosol] + D-glucose [cytosol] + H+ [cytosol] + phosphate [cytosol] | several | 3.6.3.17 | - | -
D-glucose transport via PEP:Pyr PTS, periplasmatic | D-glucose [periplasm] + Phosphoenolpyruvate [cytosol] => D-Glucose 6-phosphate [cytosol] + Pyruvate [cytosol] | several | - | - | -
D-glucose transport in via proton symport, periplasmatic | D-glucose [periplasm] + H+ [periplasm] => D-glucose [cytosol] + H+ [cytosol] | several | - | - | -
L-glutamine diffusion extracellular to periplasm | L-glutamine [extracellular space] <=> L-glutamine [periplasm] | several | - | - | -
L-glutamine transport via ABC system, periplasmatic | ATP [cytosol] + L-glutamine [periplasm] + H2O [cytosol] => ADP [cytosol] + L-glutamine [cytosol] + H+ [cytosol] + phosphate [cytosol] | several | 3.6.3.21 | - | -
L-glutamate diffusion extracellular to periplasm | L-glutamate [extracellular space] <=> L-glutamate [periplasm] | several | - | - | -
L-glutamate transport via ABC system, periplasmatic | ATP [cytosol] + L-glutamate [periplasm] + H2O [cytosol] => ADP [cytosol] + L-glutamate [cytosol] + H+ [cytosol] + phosphate [cytosol] | several | 3.6.3.21 | - | -
L-glutamate transport via proton symport, reversible, periplasmatic | L-glutamate [periplasm] + H+ [periplasm] <=> L-glutamate [cytosol] + H+ [cytosol] | several | - | - | -
Major Facilitator (Mfs) Tcdb:2.A.18.6.3, periplasmatic | L-glutamate [periplasm] + Sodium [periplasm] => L-glutamate [cytosol] + Sodium [cytosol] | several | - | - | -
Glycyl-L-asparagine diffusion extracellular to periplasm | Glycyl-L-asparagine [extracellular space] <=> Glycyl-L-asparagine [periplasm] | several | - | - | -
Glycyl-L-asparagine transport via ABC system, periplasmatic | ATP [cytosol] + Glycyl-L-asparagine [periplasm] + H2O [cytosol] => ADP [cytosol] + Glycyl-L-asparagine [cytosol] + H+ [cytosol] + phosphate [cytosol] | several | - | - | -
Glycyl-L-aspartate diffusion extracellular to periplasm | Glycyl-L-aspartate [extracellular space] <=> Glycyl-L-aspartate [periplasm] | several | - | - | -
Glycyl-L-aspartate transport via ABC system, periplasmatic | ATP [cytosol] + Glycyl-L-aspartate [periplasm] + H2O [cytosol] => ADP [cytosol] + Glycyl-L-aspartate [cytosol] + H+ [cytosol] + phosphate [cytosol] | several | - | - | -
glycine betaine diffusion extracellular to periplasm | glycine betaine [extracellular space] <=> glycine betaine [periplasm] | several | - | - | -
Glycine betaine transport via ABC system, periplasmatic | ATP [cytosol] + glycine betaine [periplasm] + H2O [cytosol] => ADP [cytosol] + glycine betaine [cytosol] + H+ [cytosol] + phosphate [cytosol] | several | - | - | -
Glycerol 3-phosphate diffusion extracellular to periplasm | Glycerol 3-phosphate [extracellular space] <=> Glycerol 3-phosphate [periplasm] | several | - | - | -
sn-Glycerol 3-phosphate transport via ABC system, periplasmatic | ATP [cytosol] + Glycerol 3-phosphate [periplasm] + H2O [cytosol] => ADP [cytosol] + Glycerol 3-phosphate [cytosol] + H+ [cytosol] + phosphate [cytosol] | several | 3.6.3.20 | - | -
glycerol-3-phosphate transport in via proton symport irreversible, periplasmatic | Glycerol 3-phosphate [periplasm] + H+ [periplasm] => Glycerol 3-phosphate [cytosol] + H+ [cytosol] | several | - | - | -